Pentose phosphate pathway in Fusobacterium nucleatum
Subsystem of 155615.5 (emmamglass/PATHGENN), a genome-scale metabolic model of Fusobacterium nucleatum. It holds 10 reactions and 11 genes.
The model file names no subsystems; reactions are grouped by the subsystem or pathway that their identifiers have in BiGG, VMH, KEGG or MetaCyc, so a group may be only a fragment of its pathway.
Gene identifiers with a prefix, such as fnc:HMPREF0946_00100, appear to be sequence matches in KEGG and can belong to other species.

1. Phosphoglucomutase (rxn34262_c), EC 5.4.2.2, 5.4.2.7
   Ribose 1-phosphate <-> alpha-D-Ribose 5-phosphate  (cytosol)
   Genes: fnc:HMPREF0946_00100 or scou:SCORR_v1c07590

2. Transketolase (rxn34273_c), EC 2.2.1.1
   D-Xylulose5-phosphate + alpha-D-Ribose 5-phosphate <-> Sedoheptulose7-phosphate + Glyceraldehyde3-phosphate  (cytosol)
   Genes: fnc:HMPREF0946_01022 or fnt:HMPREF0405_00325

3. D-Fructose 6-phosphate:D-glyceraldehyde-3-phosphate glycolaldehyde transferase (rxn27536_c), EC 2.2.1.1
   D-Xylulose5-phosphate + D-Erythrose4-phosphate <-> Glyceraldehyde3-phosphate + 6-O-phosphonato-beta-D-fructofuranose  (cytosol)
   Genes: fnc:HMPREF0946_01022 or fnt:HMPREF0405_00325

4. Phosphogluconate Dehydrogenase (Decarboxylating) (rxn38009_c), EC 1.1.1.351, 1.1.1.44
   6-Phospho-D-gluconate + NADP <-> NADPH + CO2 + D-Ribulose5-phosphate  (cytosol)
   Genes: snu:SPNA45_01674

5. 5-phosphoribose isomerase (rxn38284_c), EC 5.3.1.6
   ribose-5-phosphate <-> D-Ribulose5-phosphate  (cytosol)
   Genes: fnt:HMPREF0405_01351 or pcay:FRD00_24375

6. Erythrose-4-Phosphate Epimerase (rxn28146_c), EC 5.1.3.1
   D-Ribulose5-phosphate <-> D-Xylulose5-phosphate  (cytosol)
   Genes: fnc:HMPREF0946_00167

7. ATP:2-dehydro-3-deoxy-D-gluconate 6-phosphotransferase (rxn15220_c), EC 2.7.1.45
   2-keto-3-deoxygluconate + ATP <-> 2-Dehydro-3-deoxy-D-galactonate 6-phosphate + ADP + H+  (cytosol)
   Genes: llp:GH975_03455

8. Ribokinase (rxn33469_c), EC 2.7.1.15
   D-Ribose + ATP <-> ADP + H+ + ribose-5-phosphate  (cytosol)
   Genes: bpro:PMF13cell1_03371

9. 5-phosphoribose pyrophosphorylase (rxn38273_c), EC 2.7.6.1
   ATP + ribose-5-phosphate <-> AMP + H+ + PRPP  (cytosol)
   Genes: fnc:HMPREF0946_02090

10. Deoxyribokinase (rxn01987_c), EC 2.7.1.15
   deoxyribose-5-phosphate + ADP + H+ <-> Thyminose + ATP  (cytosol)
   Genes: bpro:PMF13cell1_03371

Genes: fnc:HMPREF0946_00100, scou:SCORR_v1c07590, fnt:HMPREF0405_01351, pcay:FRD00_24375, snu:SPNA45_01674, fnc:HMPREF0946_01022, fnt:HMPREF0405_00325, llp:GH975_03455, fnc:HMPREF0946_02090, fnc:HMPREF0946_00167, bpro:PMF13cell1_03371